A KEGG organism pathway
Organism: Desulfovectis peckii JCM 17209
Projected from a reference pathway through KEGG orthologs, so not all of it need apply to this organism.
Only part of this genome's gene assignments is listed here.

Reactions
* Acetaldehyde => Acetyl-CoA. Acetaldehyde + CoA + NAD+ <=> Acetyl-CoA + NADH + H+ (R00228, EC 1.2.1.10). Catalysed by acetaldehyde dehydrogenase / alcohol dehydrogenase: adhE (JCM17209_01460).
* 1-Hydroxymethylnaphthalene => 1-Naphthaldehyde. 1-Hydroxymethylnaphthalene + NAD+ <=> 1-Naphthaldehyde + NADH + H+ (R06917, EC 1.1.1.1). Catalysed by acetaldehyde dehydrogenase / alcohol dehydrogenase: adhE.
* (2-Naphthyl)methanol => 2-Naphthaldehyde. (2-Naphthyl)methanol + NAD+ <=> 2-Naphthaldehyde + NADH + H+ (R06927, EC 1.1.1.1). Catalysed by acetaldehyde dehydrogenase / alcohol dehydrogenase: adhE.

This pathway is Degradation of aromatic compounds - Desulfovectis peckii JCM 17209.
KEGG pathway dpk01220
Class: Pathway map
